One subsystem of ViNE (diCenzo-GC/ViNE_Reconstruction), a genome-scale metabolic model of an organism or community that the file does not name: 4 reactions and 4 genes.

- Leave_MET[C] + Leave_S-ADENOSYLMETHIONINE[C] -> Leave_ADENOSYL-HOMO-CYS[C] + Leave_CPD-397[C] in the C. methionine S-methyltransferase, encoded by Leave_MtrunA17Chr2g0276741.
- Leave_HOMO-CYS[C] + Leave_CPD-397[C] -> Leave_PROTON[C] + 2 Leave_MET[C] in the C. homocysteine S-methyltransferase, encoded by Leave_MtrunA17Chr7g0260091.
- Root_S-ADENOSYLMETHIONINE[C] + Root_MET[C] -> Root_ADENOSYL-HOMO-CYS[C] + Root_CPD-397[C] in the C. methionine S-methyltransferase, encoded by Root_MtrunA17Chr2g0276741.
- Root_HOMO-CYS[C] + Root_CPD-397[C] -> Root_PROTON[C] + 2 Root_MET[C] in the C. homocysteine S-methyltransferase, encoded by Root_MtrunA17Chr7g0260091.

Genes: Leave_MtrunA17Chr2g0276741, Leave_MtrunA17Chr7g0260091, Root_MtrunA17Chr2g0276741, Root_MtrunA17Chr7g0260091

Subsystem: S-methylmethionine cycle